Plasmodium berghei ANKA_GCF_900002375.2.seed (wupeng1998/PEAR): Glycolysis / Gluconeogenesis
Organism: Plasmodium berghei ANKA
13 reactions and 15 genes.
The model file names no subsystems; reactions are grouped by the subsystem or pathway that their identifiers have in BiGG, VMH, KEGG or MetaCyc, so a group may be only a fragment of its pathway.

1. ATP:oxaloacetate carboxy-lyase (transphosphorylating;phosphoenolpyruvate-forming) (rxn00247_c0), EC 4.1.1.49
   ATP + Oxaloacetate => ADP + CO2 + Phosphoenolpyruvate  (cytosol)
   Genes: XP_034423716.1

2. 2-phospho-D-glycerate hydro-lyase (phosphoenolpyruvate-forming) (rxn00459_c0), EC 4.2.1.11
   2-Phospho-D-glycerate <=> H2O + Phosphoenolpyruvate  (cytosol)
   Genes: XP_034422821.1

3. ATP:pyruvate 2-O-phosphotransferase (rxn00148_c0), EC 2.7.1.40
   ATP + Pyruvate => ADP + Phosphoenolpyruvate + H+  (cytosol)
   Genes: XP_034420441.1 or XP_034422463.1

4. D-Glyceraldehyde-3-phosphate:NAD+ oxidoreductase(phosphorylating) (rxn00781_c0), EC 1.2.1.12, 1.2.1.59
   NAD + Phosphate + Glyceraldehyde3-phosphate <=> NADH + H+ + 1,3-Bisphospho-D-glycerate  (cytosol)
   Genes: XP_034423416.1

5. ATP:3-phospho-D-glycerate 1-phosphotransferase (rxn01100_c0), EC 2.7.2.3
   ATP + 3-Phosphoglycerate <=> ADP + 1,3-Bisphospho-D-glycerate  (cytosol)
   Genes: XP_034421206.1

6. beta-D-Glucose 6-phosphate ketol-isomerase (rxn02380_c0), EC 5.3.1.9
   beta-D-Glucose 6-phosphate <=> D-fructose-6-phosphate  (cytosol)
   Genes: XP_034421888.1

7. D-glyceraldehyde-3-phosphate aldose-ketose-isomerase (rxn00747_c0), EC 5.3.1.1
   Glyceraldehyde3-phosphate <=> Glycerone-phosphate  (cytosol)
   Genes: XP_034423191.1 or XP_034421035.1 or XP_034420871.1

8. 2-Phospho-D-glycerate 2,3-phosphomutase (rxn01106_c0), EC 5.4.2.1, 5.4.2.11, 5.4.2.12
   2-Phospho-D-glycerate <=> 3-Phosphoglycerate  (cytosol)
   Genes: XP_034421631.1

9. Acetate:CoA ligase (AMP-forming) (rxn00175_c0), EC 6.2.1.1
   ATP + CoA + Acetate => PPi + AMP + Acetyl-CoA + H+  (cytosol)
   Genes: XP_034422472.1

10. acetyl-CoA:enzyme N6-(dihydrolipoyl)lysine S-acetyltransferase (rxn01871_c0), EC 2.3.1.12
   Acetyl-CoA + Dihydrolipoamide <=> CoA + S-Acetyldihydrolipoamide  (cytosol)
   Genes: XP_034420291.1

11. 2-(alpha-Hydroxyethyl)thiamine diphosphate:lipoamide (rxn02342_c0), EC 1.2.4.1
   Lipoamide + 2-Hydroxyethyl-ThPP <=> TPP + S-Acetyldihydrolipoamide  (cytosol)
   Genes: XP_034421588.1 and XP_034423254.1

12. pyruvate:thiamin diphosphate acetaldehydetransferase (decarboxylating) (rxn00011_c0), EC 1.2.4.1, 2.2.1.6, 4.1.1.1
   Pyruvate + TPP + H+ => CO2 + 2-Hydroxyethyl-ThPP  (cytosol)
   Genes: XP_034421588.1 and XP_034423254.1

13. alpha-D-Glucose 1-phosphate 1,6-phosphomutase (rxn00704_c0), EC 5.4.2.2, 5.4.2.5
   D-glucose-6-phosphate => Glucose-1-phosphate  (cytosol)